One subsystem of SRR9205593.asm1 (Gibbons-Lab/2021_microbiome_course_data), a genome-scale metabolic model of an organism or community that the file does not name: 5 reactions and 5 genes.
The model file names no subsystems; reactions are grouped by the subsystem or pathway that their identifiers have in BiGG, VMH, KEGG or MetaCyc, so a group may be only a fragment of its pathway.

1. Dihydrodipicolinate reductase (NADH) reversible, EC 1.3.1.26
   2,3-Dihydrodipicolinate + H+ + NADH => NAD+ + 2,3,4,5-Tetrahydrodipicolinate  (cytosol)
   Genes: k141_26_12

2. L-2,3,4,5-tetrahydrodipicolinate N2-acetyltransferase, EC 2.3.1.-, 2.3.1.89
   Acetyl-CoA + H2O + 2,3,4,5-Tetrahydrodipicolinate <=> CoA + N-Acetyl-L-2-amino-6-oxopimelate  (cytosol)
   Genes: k141_113_137 or k141_32_55

3. E N-acetyl-L,L-diaminopimelate aminotransferase, EC 2.6.1.-
   L-Glutamate + N-Acetyl-L-2-amino-6-oxopimelate <=> 2-Oxoglutarate + N6-Acetyl-LL-2,6-diaminoheptanedioate  (cytosol)
   Genes: k141_28_20

4. AACT
   Acetyl-CoA + 2-Oxoglutarate + H2O + 2 H+ <=> CoA + 2 Hydroxybutane 1 2 4 tricarboxylate C7H7O7  (cytosol)
   Genes: k141_106_2

5. HICITD
   Homoisocitrate C7H7O7 + NAD+ <=> 2 Oxoadipate + CO2 + 3 H+ + NADH  (cytosol)
   Genes: k141_106_2

Genes: k141_106_2, k141_28_20, k141_26_12, k141_113_137, k141_32_55

Subsystem: Lysine biosynthesis